Steroid degradation in Desulfurobacterium thermolithotrophum (strain DSM 11699 / BSA)
Subsystem of Path2Models BMID000000141778, a genome-scale metabolic model of Desulfurobacterium thermolithotrophum (strain DSM 11699 / BSA). It holds 6 reactions.
The model assigns no subsystems; reactions are grouped by the KEGG pathway of their KEGG reaction, so a group may be only a fragment of its pathway. Arrows are two-way because the pipeline did not curate directions.

1. 4,5:9,10-diseco-3-hydroxy-5,9,17-trioxoandrosta-1(10),2-diene-4-oate hydrolase ( (2Z,4Z)-2-hydroxyhexa-2,4-dienoate-forming) (MNXR61251_i), EC 3.7.1.17
   H2O + 3-Hydroxy-5,9,17-trioxo-4,5:9,10-disecoandrosta-1(10),2-dien-4-oate <-> H(+) + 2-Hydroxy-cis-hex-2,4-dienoate + 9,17-dioxo-1,2,3,4,10,19-hexanorandrostan-5-oate  (intracellular)

2. 3,4-Dihydroxy-9,10-secoandrosta-1,3,5(10)-triene-9,17-dione:oxygen 4,5-oxidoreductase (decyclizing) (MNXR56775_i), EC 1.13.11.25
   H(+) + 3-Hydroxy-5,9,17-trioxo-4,5:9,10-disecoandrosta-1(10),2-dien-4-oate <-> 3,4-dihydroxy-9,10-secoandrosta-1,3,5(10)-triene-9,17-dione + dioxygen  (intracellular)

3. 3-hydroxy-9,10-secoandrosta-1,3,5(10)-triene-9,17-dione,FMNH2:oxygen oxidoreductase (MNXR61233_i), EC 1.14.14.12
   H(+) + H2O + 3,4-dihydroxy-9,10-secoandrosta-1,3,5(10)-triene-9,17-dione + flavin mononucleotide <-> FMNH2 + dioxygen + 3-hydroxy-9,10-secoandrosta-1,3,5(10)-triene-9,17-dione  (intracellular)

4. R09885 (MNXR19078_i)
   3-hydroxy-9,10-secoandrosta-1,3,5(10)-triene-9,17-dione <-> 9alpha-hydroxyandrosta-1,4-diene-3,17-dione  (intracellular)

5. androsta-1,4-diene-3,17-dione,NADH:oxygen oxidoreductase (9alpha-hydroxylating) (MNXR19062_i), EC 1.14.13.142
   H2O + 9alpha-hydroxyandrosta-1,4-diene-3,17-dione + NAD(+) <-> H(+) + NADH(2-) + androsta-1,4-diene-3,17-dione + dioxygen  (intracellular)

6. androstenedione:acceptor Delta1-oxidoreductase (MNXR58216_i), EC 1.3.99.4
   androstenedione + an oxidized electron acceptor <-> AH2 + androsta-1,4-diene-3,17-dione  (intracellular)